One subsystem of SRR9275011.asm1 (Gibbons-Lab/2021_microbiome_course_data), a genome-scale metabolic model of an organism or community that the file does not name: 6 reactions and 9 genes.
The model file names no subsystems; reactions are grouped by the subsystem or pathway that their identifiers have in BiGG, VMH, KEGG or MetaCyc, so a group may be only a fragment of its pathway.

1. GABA transport via ABC system  periplasm
   4-Aminobutanoate [periplasm] + ATP [cytosol] + H2O [cytosol] -> 4-Aminobutanoate [cytosol] + ADP [cytosol] + H+ [cytosol] + Phosphate [cytosol]
   Genes: k141_64_6

2. L Alaninylglutamate  LalaLglu  transport via ABC system  periplasm
   L-alanine-L-glutamate [periplasm] + ATP [cytosol] + H2O [cytosol] -> L-alanine-L-glutamate [cytosol] + ADP [cytosol] + H+ [cytosol] + Phosphate [cytosol]
   Genes: (k141_55_23 and k141_63_1 and k141_79_152) or (k141_55_23 and k141_63_1 and k141_79_148 and k141_79_152)

3. Beta alanyl L alanine transport via ABC system  periplasm
   ATP [cytosol] + Beta Alaninamide [periplasm] + H2O [cytosol] -> ADP [cytosol] + Beta Alaninamide [cytosol] + H+ [cytosol] + Phosphate [cytosol]
   Genes: (k141_55_23 and k141_63_1 and k141_79_152) or (k141_55_23 and k141_63_1 and k141_79_148 and k141_79_152)

4. Phenylacetaldehyde transport via ABC system  periplasm
   ATP [cytosol] + H2O [cytosol] + Phenylacetaldehyde [periplasm] -> ADP [cytosol] + H+ [cytosol] + Phenylacetaldehyde [cytosol] + Phosphate [cytosol]
   Genes: k141_46_18

5. Phenyl ethylamine transport via ABC system  periplasm
   ATP [cytosol] + H2O [cytosol] + Phenethylamine [periplasm] -> ADP [cytosol] + H+ [cytosol] + Phenethylamine [cytosol] + Phosphate [cytosol]
   Genes: k141_46_18

6. Urea transport via ABC system (periplasm)
   ATP [cytosol] + H2O [cytosol] + Urea [periplasm] -> ADP [cytosol] + H+ [cytosol] + Phosphate [cytosol] + Urea [cytosol]
   Genes: k141_11_18 and k141_11_20 and k141_11_21

Subsystem: Transport, ABC system